Amino sugar and nucleotide sugar metabolism in Limosilactobacillus reuteri
Subsystem of Lactobacillus reuteri strain 105w (Tjmoutinho/Lactobacillus), a genome-scale metabolic model of Limosilactobacillus reuteri. It holds 12 reactions and 15 genes.
The model file names no subsystems; reactions are grouped by the subsystem or pathway that their identifiers have in BiGG, VMH, KEGG or MetaCyc, so a group may be only a fragment of its pathway.

1. CDP-3,6-dideoxy-D-glucose 2-epimerase, EC 5.1.3.10
   CDPparatose <=> CDPtyvelose  (cytosol)
   Genes: 1598_._339_._peg_._1529 or 1598_._339_._peg_._287

2. N-Acetyl-D-glucosamine 1-phosphate 1,6-phosphomutase, EC 5.4.2.3
   N-Acetyl-D-glucosamine 6-phosphate <=> N-Acetyl-D-glucosamine1-phosphate  (cytosol)
   Genes: 1598_._339_._peg_._1337 or 1598_._339_._peg_._366 or 1598_._339_._peg_._367 or 1598_._339_._peg_._552

3. UTP:N-acetyl-alpha-D-glucosamine-1-phosphate uridylyltransferase, EC 2.7.7.23
   UTP + N-Acetyl-D-glucosamine1-phosphate <=> PPi + UDP-N-acetylglucosamine  (cytosol)
   Genes: 1598_._339_._peg_._2170 and 1598_._339_._peg_._2170

4. UDP-N-acetyl-D-glucosamine 2-epimerase, EC 3.2.1.183, 5.1.3.14
   H2O + UDP-N-acetylglucosamine => UDP + N-Acetyl-D-mannosamine  (cytosol)
   Genes: 1598_._339_._peg_._1529 or 1598_._339_._peg_._287

5. UDP-N-acetyl-D-glucosamine 4-epimerase, EC 5.1.3.2, 5.1.3.7
   UDP-N-acetylglucosamine <=> UDP-N-acetyl-D-galactosamine  (cytosol)
   Genes: 1598_._339_._peg_._314

6. UDP-N-acetyl-D-glucosamine 2-epimerase, EC 5.1.3.14
   UDP-N-acetylglucosamine <=> UDP-N-acetyl-D-mannosamine  (cytosol)
   Genes: 1598_._339_._peg_._1529 or 1598_._339_._peg_._287

7. Phosphoenolpyruvate:UDP-N-acetyl-D-glucosamine 1-carboxyvinyl-transferase, EC 2.5.1.7
   UDP-N-acetylglucosamine + Phosphoenolpyruvate <=> Phosphate + UDP-N-acetylglucosamine enolpyruvate  (cytosol)
   Genes: 1598_._339_._peg_._177 or 1598_._339_._peg_._2161

8. UDP-N-acetylmuramate:NADP+ oxidoreductase, EC 1.1.1.158, 1.3.1.98
   NADP + UDP-MurNAc <=> NADPH + H+ + UDP-N-acetylglucosamine enolpyruvate  (cytosol)
   Genes: 1598_._339_._peg_._760

9. Acetyl-CoA:D-glucosamine-1-phosphate N-acetyltransferase, EC 2.3.1.157
   Acetyl-CoA + D-Glucosamine1-phosphate => CoA + H+ + N-Acetyl-D-glucosamine1-phosphate  (cytosol)
   Genes: 1598_._339_._peg_._2170 and 1598_._339_._peg_._2170

10. ATP:D-galacturonate 1-phosphotransferase, EC 2.7.1.44
   ATP + D-Galacturonate <=> ADP + H+ + D-Galacturonate 1-phosphate  (cytosol)
   Genes: 1598_._339_._peg_._892

11. D-Glucosamine 1-phosphate 1,6-phosphomutase, EC 5.4.2.10
   D-Glucosamine1-phosphate <=> D-Glucosamine phosphate  (cytosol)
   Genes: 1598_._339_._peg_._357 or 1598_._339_._peg_._754

12. D-glucosamine-6-phosphate aminohydrolase (ketol isomerizing), EC 3.5.99.6
   H2O + D-Glucosamine phosphate => NH3 + D-fructose-6-phosphate  (cytosol)
   Genes: 1598_._339_._peg_._1188

Genes: 1598_._339_._peg_._1529, 1598_._339_._peg_._287, 1598_._339_._peg_._314, 1598_._339_._peg_._1337, 1598_._339_._peg_._366, 1598_._339_._peg_._367, 1598_._339_._peg_._552, 1598_._339_._peg_._1188, 1598_._339_._peg_._760, 1598_._339_._peg_._177, 1598_._339_._peg_._2161, 1598_._339_._peg_._2170, 1598_._339_._peg_._892, 1598_._339_._peg_._357, 1598_._339_._peg_._754